# De Novo Triacylglycerol Biosynthesis TG(20:2(11Z,14Z)/20:3(8Z,11Z,14Z)/22:5(4Z,7Z,10Z,13Z,16Z)) (SMP0034709, PW035611)

Organism: Homo sapiens
Category: Metabolite Pathway / Metabolic

## Description
A triglyceride (TG, triacylglycerol, TAG, or triacylglyceride) is an ester derived from glycerol and three fatty acids. Triglycerides are the main constituents of body fat in humans and other animals, as well as vegetable fat. They are also present in the blood to enable the bidirectional transference of adipose fat and blood glucose from the liver, and are a major component of human skin oils. (Wikipedia) De novo biosynthesis of triglycerides is also known as the phosphatidic acid pathway, and it is mainly associated with the liver and adipose tissue. All membrane-localized enzymes are coloured dark green in the image. First, dihydroxyacetone phosphate (or glycerone phosphate) from glycolysis is used by the cytosolic enzyme glycerol-3-phosphate dehydrogenase [NAD(+)] to synthesize sn-glycerol 3-phosphate. Second, the mitochondrial outer membrane enzyme glycerol-3-phosphate acyltransferase esterifies an acyl-group to the sn-1 position of sn-glycerol 3-phosphate to form 1-acyl-sn-glycerol 3-phosphate (lysophosphatidic acid or LPA). The next three steps are localized to the endoplasmic reticulum membrane. The enzyme 1-acyl-sn-glycerol-3-phosphate acyltransferase converts LPA into phosphatidic acid (1,2-diacyl-sn-glycerol 3-phosphate) by esterifying an acyl-group to the sn-2 position of the glycerol backbone. Next, magnesium-dependent phosphatidate phosphatase catalyzes the conversion of phosphatidic acid into diacylglycerol. Last, the enzyme diacylglycerol O-acyltransferase synthesizes triacylglycerol from diacylglycerol and a fatty acyl-CoA.

## Proteins
Glycerol-3-phosphate acyltransferase 1, mitochondrial (GPAM, Q9HCL2); Glycerol-3-phosphate dehydrogenase [NAD(+)], cytoplasmic (GPD1, P21695); 1-acyl-sn-glycerol-3-phosphate acyltransferase alpha (AGPAT1, Q99943); Diacylglycerol O-acyltransferase 1 (DGAT1, O75907); Phosphatidate phosphatase LPIN1 (LPIN1, Q14693)

## Metabolites
Coenzyme A; DG(20:2(11Z,14Z)/20:3(8Z,11Z,14Z)/0:0); Dihomo-gamma-Linolenoyl-CoA; Dihydroxyacetone phosphate; Eicosadienoyl-CoA; Glycerol 3-phosphate; Hydrogen Ion; LPA(20:2(11Z,14Z)/0:0); NAD; NADH; Osbondoyl-CoA; PA(20:2(11Z,14Z)/20:3(8Z,11Z,14Z)); Phosphate; TG(20:2(11Z,14Z)/20:3(8Z,11Z,14Z)/22:5(4Z,7Z,10Z,13Z,16Z)); Water

## Steps
1. NADH + Dihydroxyacetone phosphate + Hydrogen Ion => NAD + Glycerol 3-phosphate; enzyme: Glycerol-3-phosphate dehydrogenase [NAD(+)], cytoplasmic (GPD1)
2. Eicosadienoyl-CoA + Glycerol 3-phosphate => Coenzyme A + LPA(20:2(11Z,14Z)/0:0); enzyme: Glycerol-3-phosphate acyltransferase 1, mitochondrial (GPAM)
3. Dihomo-gamma-Linolenoyl-CoA + LPA(20:2(11Z,14Z)/0:0) => Coenzyme A + PA(20:2(11Z,14Z)/20:3(8Z,11Z,14Z)); enzyme: 1-acyl-sn-glycerol-3-phosphate acyltransferase alpha (AGPAT1)
4. Water + PA(20:2(11Z,14Z)/20:3(8Z,11Z,14Z)) => DG(20:2(11Z,14Z)/20:3(8Z,11Z,14Z)/0:0) + Phosphate; enzyme: Phosphatidate phosphatase LPIN1 (LPIN1)
5. Osbondoyl-CoA + DG(20:2(11Z,14Z)/20:3(8Z,11Z,14Z)/0:0) => Coenzyme A + TG(20:2(11Z,14Z)/20:3(8Z,11Z,14Z)/22:5(4Z,7Z,10Z,13Z,16Z)); enzyme: Diacylglycerol O-acyltransferase 1 (DGAT1)

## Linked pathways
Glycolysis via Dihydroxyacetone phosphate

## References
PMID 18238778, PMID 21873652, PMID 16214399, PMID 8944226, PMID 24549054, PMID 7772607, PMID 14702039, PMID 17974005